Pathway: Biosynthesis of cofactors - Isoalcanivorax pacificus (part 1 of 2)
KEGG pathway apac01240
Organism: Isoalcanivorax pacificus (Prokaryotes > Bacteria > other Gammaproteobacteria > Isoalcanivorax)
The steps and any description are KEGG's general ones. This genome's genes are matched to them by orthology.
Class: Pathway map

## Heme biosynthesis, plants and bacteria, glutamate => heme (module M00121, complete in this genome)
(1) L-Glutamate => L-Glutamyl-tRNA(Glu). tRNA(Glu) + L-Glutamate + ATP <=> L-Glutamyl-tRNA(Glu) + Diphosphate + AMP (R05578, EC 6.1.1.17). Catalysed by glutamyl-tRNA synthetase: gltX (S7S_07945).
(2) L-Glutamyl-tRNA(Glu) => (S)-4-Amino-5-oxopentanoate. L-Glutamyl-tRNA(Glu) + NADPH + H+ <=> (S)-4-Amino-5-oxopentanoate + tRNA(Glu) + NADP+ (R04109, EC 1.2.1.70). Catalysed by glutamyl-tRNA reductase: S7S_13150.
(3) (S)-4-Amino-5-oxopentanoate => 5-Aminolevulinate. 5-Aminolevulinate <=> (S)-4-Amino-5-oxopentanoate (R02272, EC 5.4.3.8). Catalysed by glutamate-1-semialdehyde 2,1-aminomutase: S7S_02615.
(4) 5-Aminolevulinate => Porphobilinogen. 2 5-Aminolevulinate <=> Porphobilinogen + 2 H2O (R00036, EC 4.2.1.24). Catalysed by porphobilinogen synthase: S7S_02040.
(5) Porphobilinogen => Hydroxymethylbilane. 4 Porphobilinogen + H2O <=> Hydroxymethylbilane + 4 Ammonia (R00084, EC 2.5.1.61). Catalysed by hydroxymethylbilane synthase: hemC (S7S_02175).
(6) Hydroxymethylbilane => Uroporphyrinogen III. Hydroxymethylbilane <=> Uroporphyrinogen III + H2O (R03165, EC 4.2.1.75). Catalysed by uroporphyrinogen-III synthase: S7S_02180.
(7) Uroporphyrinogen III => Coproporphyrinogen III. Uroporphyrinogen III <=> Coproporphyrinogen III + 4 CO2 (R03197, EC 4.1.1.37). Catalysed by uroporphyrinogen decarboxylase: S7S_01735.
(8) Coproporphyrinogen III => Protoporphyrinogen IX. Coproporphyrinogen III + Oxygen <=> Protoporphyrinogen IX + 2 CO2 + 2 H2O (R03220, EC 1.3.3.3). Catalysed by coproporphyrinogen III oxidase: S7S_00165. Alternatively: Coproporphyrinogen III + 2 S-Adenosyl-L-methionine <=> Protoporphyrinogen IX + 2 CO2 + 2 L-Methionine + 2 5'-Deoxyadenosine (R06895, EC 1.3.98.3). Catalysed by oxygen-independent coproporphyrinogen III oxidase: S7S_09235.
(9) Protoporphyrinogen IX => Protoporphyrin. Protoporphyrinogen IX + 3 Acceptor <=> Protoporphyrin + 3 Reduced acceptor (R12605, EC 1.3.99.-). Catalysed by protoporphyrinogen IX oxidase: S7S_02630, S7S_14880.
(10) Protoporphyrin => Heme. Protoporphyrin + Fe2+ <=> Heme + 2 H+ (R00310, EC 4.98.1.1). Catalysed by protoporphyrin/coproporphyrin ferrochelatase: S7S_02195.

## Cobalamin biosynthesis, cobyrinate a,c-diamide => cobalamin (module M00122, complete in this genome)
(1) Cob(II)yrinate a,c diamide => Adenosyl cobyrinate a,c diamide. 2 ATP + 2 Cob(II)yrinate a,c diamide + [Reduced NADPH---hemoprotein reductase] <=> 2 Triphosphate + 2 Adenosyl cobyrinate a,c diamide + [Oxidized NADPH---hemoprotein reductase] (R12184, EC 2.5.1.17). Catalysed by cob(I)alamin adenosyltransferase: S7S_05010; cob(I)alamin adenosyltransferase: S7S_16760.
(2) Adenosyl cobyrinate a,c diamide => Adenosyl cobyrinate hexaamide. Adenosyl cobyrinate a,c diamide + 4 L-Glutamine + 4 ATP + 4 H2O <=> Adenosyl cobyrinate hexaamide + 4 L-Glutamate + 4 Orthophosphate + 4 ADP (R05225, EC 6.3.5.10). Catalysed by adenosylcobyric acid synthase: S7S_16750.
(3) Adenosyl cobyrinate hexaamide => Adenosyl cobinamide. ATP + Adenosyl cobyrinate hexaamide + (R)-1-Aminopropan-2-ol <=> ADP + Orthophosphate + Adenosyl cobinamide (R07302, EC 6.3.1.10). Catalysed by cobalamin biosynthesis protein CobC: S7S_16790; adenosylcobinamide-phosphate synthase: S7S_16795.
(4) Adenosyl cobinamide => Adenosyl cobinamide phosphate. Adenosyl cobinamide + ATP <=> Adenosyl cobinamide phosphate + ADP (R05221, EC 2.7.1.156). Catalysed by adenosylcobinamide kinase / adenosylcobinamide-phosphate guanylyltransferase: S7S_16820. Alternatively: Adenosyl cobinamide + GTP <=> Adenosyl cobinamide phosphate + GDP (R06558, EC 2.7.1.156). Catalysed by adenosylcobinamide kinase / adenosylcobinamide-phosphate guanylyltransferase: S7S_16820.
* Alternative to steps 3-4: Adenosyl cobyrinate hexaamide => Adenosyl cobinamide phosphate. Adenosyl cobyrinate hexaamide + D-1-Aminopropan-2-ol O-phosphate + ATP <=> Adenosyl cobinamide phosphate + ADP + Orthophosphate (R06529, EC 6.3.1.10). Catalysed by cobalamin biosynthesis protein CobC: S7S_16790; adenosylcobinamide-phosphate synthase: S7S_16795.
(5) Adenosyl cobinamide phosphate => Adenosine-GDP-cobinamide. Adenosyl cobinamide phosphate + GTP <=> Adenosine-GDP-cobinamide + Diphosphate (R05222, EC 2.7.7.62). Catalysed by adenosylcobinamide kinase / adenosylcobinamide-phosphate guanylyltransferase: S7S_16820.
(6) New starting compound: Dimethylbenzimidazole => N1-(5-Phospho-alpha-D-ribosyl)-5,6-dimethylbenzimidazole. Nicotinate D-ribonucleotide + Dimethylbenzimidazole <=> Nicotinate + N1-(5-Phospho-alpha-D-ribosyl)-5,6-dimethylbenzimidazole + H+ (R04148, EC 2.4.2.21). Catalysed by nicotinate-nucleotide--dimethylbenzimidazole phosphoribosyltransferase: S7S_16800.
(7) N1-(5-Phospho-alpha-D-ribosyl)-5,6-dimethylbenzimidazole => alpha-Ribazole. N1-(5-Phospho-alpha-D-ribosyl)-5,6-dimethylbenzimidazole + H2O <=> alpha-Ribazole + Orthophosphate (R04594, EC 3.1.3.73). Catalysed by alpha-ribazole phosphatase: S7S_16805.
(8) Adenosine-GDP-cobinamide + alpha-Ribazole => Cobamide coenzyme. Cobamide coenzyme + GMP <=> Adenosine-GDP-cobinamide + alpha-Ribazole (R05223, EC 2.7.8.26). Catalysed by adenosylcobinamide-GDP ribazoletransferase: S7S_16810.

## Pimeloyl-ACP biosynthesis, BioC-BioH pathway, malonyl-ACP => pimeloyl-ACP (module M00572, complete in this genome)
(1) Malonyl-[acyl-carrier protein] => Malonyl-[acp] methyl ester. S-Adenosyl-L-methionine + Malonyl-[acyl-carrier protein] <=> S-Adenosyl-L-homocysteine + Malonyl-[acp] methyl ester (R09543, EC 2.1.1.197). Catalysed by malonyl-CoA O-methyltransferase: S7S_01805.
(2) Malonyl-[acp] methyl ester => 3-Ketoglutaryl-[acp] methyl ester. Malonyl-[acp] methyl ester + Malonyl-[acyl-carrier protein] <=> 3-Ketoglutaryl-[acp] methyl ester + CO2 + Acyl-carrier protein (R10115, EC 2.3.1.179, 2.3.1.41). Catalysed by 3-oxoacyl-[acyl-carrier-protein] synthase I: S7S_12315; 3-oxoacyl-[acyl-carrier-protein] synthase II: S7S_08440.
(3) 3-Ketoglutaryl-[acp] methyl ester => 3-Hydroxyglutaryl-[acp] methyl ester. 3-Ketoglutaryl-[acp] methyl ester + NADPH + H+ <=> 3-Hydroxyglutaryl-[acp] methyl ester + NADP+ (R10116, EC 1.1.1.100). Catalysed by 3-oxoacyl-[acyl-carrier protein] reductase: S7S_01865, fabG (S7S_05040), S7S_06640, S7S_08430, fabG (S7S_13095).
(4) 3-Hydroxyglutaryl-[acp] methyl ester => Enoylglutaryl-[acp] methyl ester. 3-Hydroxyglutaryl-[acp] methyl ester <=> Enoylglutaryl-[acp] methyl ester + H2O (R10117, EC 4.2.1.59). Catalysed by 3-hydroxyacyl-[acyl-carrier-protein] dehydratase: S7S_12045.
(5) Enoylglutaryl-[acp] methyl ester => Glutaryl-[acp] methyl ester. Enoylglutaryl-[acp] methyl ester + NADPH + H+ <=> Glutaryl-[acp] methyl ester + NADP+ (R10118, EC 1.3.1.10). Catalysed by enoyl-[acyl-carrier protein] reductase I: S7S_09860.
(6) Glutaryl-[acp] methyl ester => 3-Ketopimeloyl-[acp] methyl ester. Glutaryl-[acp] methyl ester + Malonyl-[acyl-carrier protein] <=> 3-Ketopimeloyl-[acp] methyl ester + CO2 + Acyl-carrier protein (R10119, EC 2.3.1.179, 2.3.1.41). Catalysed by 3-oxoacyl-[acyl-carrier-protein] synthase I: S7S_12315; 3-oxoacyl-[acyl-carrier-protein] synthase II: S7S_08440.
(7) 3-Ketopimeloyl-[acp] methyl ester => 3-Hydroxypimeloyl-[acp] methyl ester. 3-Ketopimeloyl-[acp] methyl ester + NADPH + H+ <=> 3-Hydroxypimeloyl-[acp] methyl ester + NADP+ (R10120, EC 1.1.1.100). Catalysed by 3-oxoacyl-[acyl-carrier protein] reductase: S7S_01865, fabG, S7S_06640, S7S_08430.
(8) 3-Hydroxypimeloyl-[acp] methyl ester => Enoylpimeloyl-[acp] methyl ester. 3-Hydroxypimeloyl-[acp] methyl ester <=> Enoylpimeloyl-[acp] methyl ester + H2O (R10121, EC 4.2.1.59). Catalysed by 3-hydroxyacyl-[acyl-carrier-protein] dehydratase: S7S_12045.
(9) Enoylpimeloyl-[acp] methyl ester => Pimeloyl-[acyl-carrier protein] methyl ester. Enoylpimeloyl-[acp] methyl ester + NADPH + H+ <=> Pimeloyl-[acyl-carrier protein] methyl ester + NADP+ (R10122, EC 1.3.1.10). Catalysed by enoyl-[acyl-carrier protein] reductase I: S7S_09860.
(10) Pimeloyl-[acyl-carrier protein] methyl ester => Pimeloyl-[acyl-carrier protein]. Pimeloyl-[acyl-carrier protein] methyl ester + H2O <=> Pimeloyl-[acyl-carrier protein] + Methanol (R09725, EC 3.1.1.85). Catalysed by pimeloyl-[acyl-carrier protein] methyl ester esterase: S7S_01800.

## Riboflavin biosynthesis, plants and bacteria, GTP => riboflavin/FMN/FAD (module M00125, complete in this genome)
(1) GTP => 2,5-Diamino-6-(5-phospho-D-ribosylamino)pyrimidin-4(3H)-one. GTP + 4 H2O <=> Formate + 2,5-Diamino-6-(5-phospho-D-ribosylamino)pyrimidin-4(3H)-one + 2 Orthophosphate (R00425, EC 3.5.4.25). Catalysed by 3,4-dihydroxy 2-butanone 4-phosphate synthase / GTP cyclohydrolase II: S7S_15575.
(2) 2,5-Diamino-6-(5-phospho-D-ribosylamino)pyrimidin-4(3H)-one => 5-Amino-6-(5'-phosphoribosylamino)uracil. 2,5-Diamino-6-(5-phospho-D-ribosylamino)pyrimidin-4(3H)-one + H2O <=> 5-Amino-6-(5'-phosphoribosylamino)uracil + Ammonia (R03459, EC 3.5.4.26). Catalysed by diaminohydroxyphosphoribosylaminopyrimidine deaminase / 5-amino-6-(5-phosphoribosylamino)uracil reductase: S7S_15585.
(3) 5-Amino-6-(5'-phosphoribosylamino)uracil => 5-Amino-6-(5'-phospho-D-ribitylamino)uracil. 5-Amino-6-(5'-phospho-D-ribitylamino)uracil + NADP+ <=> 5-Amino-6-(5'-phosphoribosylamino)uracil + NADPH + H+ (R03458, EC 1.1.1.193). Catalysed by diaminohydroxyphosphoribosylaminopyrimidine deaminase / 5-amino-6-(5-phosphoribosylamino)uracil reductase: S7S_15585.
(4) 5-Amino-6-(5'-phospho-D-ribitylamino)uracil => 5-Amino-6-(1-D-ribitylamino)uracil. 5-Amino-6-(5'-phospho-D-ribitylamino)uracil + H2O <=> 5-Amino-6-(1-D-ribitylamino)uracil + Orthophosphate (R07280, EC 3.1.3.104). Catalysed by FMN hydrolase / 5-amino-6-(5-phospho-D-ribitylamino)uracil phosphatase: S7S_01170.
(5) New starting compound: D-Ribulose 5-phosphate => L-3,4-Dihydroxybutan-2-one 4-phosphate. D-Ribulose 5-phosphate <=> L-3,4-Dihydroxybutan-2-one 4-phosphate + Formate (R07281, EC 4.1.99.12). Catalysed by 3,4-dihydroxy 2-butanone 4-phosphate synthase / GTP cyclohydrolase II: S7S_15575.
(6) 5-Amino-6-(1-D-ribitylamino)uracil + L-3,4-Dihydroxybutan-2-one 4-phosphate => 6,7-Dimethyl-8-(D-ribityl)lumazine. 5-Amino-6-(1-D-ribitylamino)uracil + L-3,4-Dihydroxybutan-2-one 4-phosphate <=> 6,7-Dimethyl-8-(D-ribityl)lumazine + 2 H2O + Orthophosphate (R04457, EC 2.5.1.78). Catalysed by 6,7-dimethyl-8-ribityllumazine synthase: S7S_15555.
(7) 6,7-Dimethyl-8-(D-ribityl)lumazine => Riboflavin. 2 6,7-Dimethyl-8-(D-ribityl)lumazine <=> Riboflavin + 5-Amino-6-(1-D-ribitylamino)uracil (R00066, EC 2.5.1.9). Catalysed by riboflavin synthase: S7S_15580.
(8) Riboflavin => FMN. ATP + Riboflavin <=> ADP + FMN (R00549, EC 2.7.1.26). Catalysed by riboflavin kinase / FMN adenylyltransferase: S7S_03200.
(9) FMN => FAD. ATP + FMN <=> Diphosphate + FAD (R00161, EC 2.7.7.2). Catalysed by riboflavin kinase / FMN adenylyltransferase: S7S_03200.

## Ubiquinone biosynthesis, prokaryotes, chorismate (+ polyprenyl-PP) => ubiquinol (module M00117, complete in this genome)
(1) Chorismate <=> 4-Hydroxybenzoate. 4-Hydroxybenzoate + Pyruvate <=> Chorismate (R01302, EC 4.1.3.40). Catalysed by chorismate lyase: S7S_17725.
(2) 4-Hydroxybenzoate + all-trans-Polyprenyl diphosphate => 4-Hydroxy-3-polyprenylbenzoate. all-trans-Polyprenyl diphosphate + 4-Hydroxybenzoate <=> 4-Hydroxy-3-polyprenylbenzoate + Diphosphate (R05000, EC 2.5.1.39). Catalysed by 4-hydroxybenzoate polyprenyltransferase: S7S_17730.
(3) 4-Hydroxy-3-polyprenylbenzoate => 2-Polyprenylphenol. 2-Polyprenylphenol + CO2 <=> 4-Hydroxy-3-polyprenylbenzoate (R04985, EC 4.1.1.98). Catalysed by 4-hydroxy-3-polyprenylbenzoate decarboxylase: S7S_02005; flavin prenyltransferase: S7S_13810.
(4) 2-Polyprenylphenol => 2-Polyprenyl-6-hydroxyphenol. 2-Polyprenylphenol + NADPH + H+ + Oxygen <=> 2-Polyprenyl-6-hydroxyphenol + NADP+ + H2O (R08768, EC 1.14.13.240). Catalysed by 2-polyprenylphenol 6-hydroxylase: S7S_00970.
(5) 2-Polyprenyl-6-hydroxyphenol => 2-Polyprenyl-6-methoxyphenol. 2-Polyprenyl-6-hydroxyphenol + S-Adenosyl-L-methionine <=> 2-Polyprenyl-6-methoxyphenol + S-Adenosyl-L-homocysteine (R08769, EC 2.1.1.222). Catalysed by 2-polyprenyl-6-hydroxyphenyl methylase / 3-demethylubiquinone-9 3-methyltransferase: S7S_10750.
(6) 2-Polyprenyl-6-methoxyphenol => 2-Methoxy-6-all-trans-polyprenyl-1,4-benzoquinol. 2-Polyprenyl-6-methoxyphenol + Oxygen <=> 2-Methoxy-6-all-trans-polyprenyl-1,4-benzoquinol + H2O (R12658, EC 1.14.13.-). Catalysed by 2-octaprenyl-6-methoxyphenol hydroxylase: S7S_00965.
(7) 2-Methoxy-6-all-trans-polyprenyl-1,4-benzoquinol => 5-Methoxy-2-methyl-3-(all-trans-polyprenyl)benzene-1,4-diol. S-Adenosyl-L-methionine + 2-Methoxy-6-all-trans-polyprenyl-1,4-benzoquinol <=> S-Adenosyl-L-homocysteine + 5-Methoxy-2-methyl-3-(all-trans-polyprenyl)benzene-1,4-diol (R09737, EC 2.1.1.201). Catalysed by demethylmenaquinone methyltransferase / 2-methoxy-6-polyprenyl-1,4-benzoquinol methylase: S7S_01635.
(8) 5-Methoxy-2-methyl-3-(all-trans-polyprenyl)benzene-1,4-diol => 3-Demethylubiquinol. 5-Methoxy-2-methyl-3-(all-trans-polyprenyl)benzene-1,4-diol + Reduced acceptor + Oxygen <=> 3-Demethylubiquinol + Acceptor + H2O (R12067, EC 1.14.99.60). Catalysed by 3-demethoxyubiquinol 3-hydroxylase: S7S_13990.
(9) 3-Demethylubiquinol => Ubiquinol. S-Adenosyl-L-methionine + 3-Demethylubiquinol <=> S-Adenosyl-L-homocysteine + Ubiquinol (R12657, EC 2.1.1.64). Catalysed by 2-polyprenyl-6-hydroxyphenyl methylase / 3-demethylubiquinone-9 3-methyltransferase: S7S_10750.

## Siroheme biosynthesis, glutamyl-tRNA => siroheme (module M00846, complete in this genome)
(1) L-Glutamyl-tRNA(Glu) => (S)-4-Amino-5-oxopentanoate. Reaction R04109 (S7S_13150), as in step 2 of module M00121.
(2) (S)-4-Amino-5-oxopentanoate => 5-Aminolevulinate. Reaction R02272 (S7S_02615), as in step 3 of module M00121.
(3) 5-Aminolevulinate => Porphobilinogen. Reaction R00036 (S7S_02040), as in step 4 of module M00121.
(4) Porphobilinogen => Hydroxymethylbilane. Reaction R00084 (hemC), as in step 5 of module M00121.
(5) Hydroxymethylbilane => Uroporphyrinogen III. Reaction R03165 (S7S_02180), as in step 6 of module M00121.
(6) Uroporphyrinogen III => Precorrin 2. 2 S-Adenosyl-L-methionine + Uroporphyrinogen III <=> 2 S-Adenosyl-L-homocysteine + Precorrin 2 (R03194, EC 2.1.1.107). Catalysed by uroporphyrin-III C-methyltransferase / precorrin-2 dehydrogenase / sirohydrochlorin ferrochelatase: S7S_08990; uroporphyrin-III C-methyltransferase: S7S_08775; uroporphyrin-III C-methyltransferase: S7S_02185.
(7) Precorrin 2 => Sirohydrochlorin. Precorrin 2 + NAD+ <=> Sirohydrochlorin + NADH + H+ (R03947, EC 1.3.1.76). Catalysed by uroporphyrin-III C-methyltransferase / precorrin-2 dehydrogenase / sirohydrochlorin ferrochelatase: S7S_08990.
(8) Sirohydrochlorin => Siroheme. Siroheme + 2 H+ <=> Fe2+ + Sirohydrochlorin (R02864, EC 4.99.1.4). Catalysed by uroporphyrin-III C-methyltransferase / precorrin-2 dehydrogenase / sirohydrochlorin ferrochelatase: S7S_08990.

## Tetrahydrofolate biosynthesis, GTP => THF (module M00126, complete in this genome)
(1) GTP => Formamidopyrimidine nucleoside triphosphate. GTP + H2O <=> Formamidopyrimidine nucleoside triphosphate (R00428, EC 3.5.4.16). Catalysed by GTP cyclohydrolase IA: S7S_10945; GTP cyclohydrolase IB: S7S_15400.
(2) Formamidopyrimidine nucleoside triphosphate => 2,5-Diaminopyrimidine nucleoside triphosphate. Formamidopyrimidine nucleoside triphosphate + H2O <=> 2,5-Diaminopyrimidine nucleoside triphosphate + Formate (R05046, EC 3.5.4.16). Catalysed by GTP cyclohydrolase IA: S7S_10945; GTP cyclohydrolase IB: S7S_15400.
(3) 2,5-Diaminopyrimidine nucleoside triphosphate <=> 2,5-Diamino-6-(5'-triphosphoryl-3',4'-trihydroxy-2'-oxopentyl)-amino-4-oxopyrimidine (R05048, EC 3.5.4.16). Catalysed by GTP cyclohydrolase IA: S7S_10945; GTP cyclohydrolase IB: S7S_15400.
(4) 2,5-Diamino-6-(5'-triphosphoryl-3',4'-trihydroxy-2'-oxopentyl)-amino-4-oxopyrimidine => 7,8-Dihydroneopterin 3'-triphosphate. 7,8-Dihydroneopterin 3'-triphosphate + H2O <=> 2,5-Diamino-6-(5'-triphosphoryl-3',4'-trihydroxy-2'-oxopentyl)-amino-4-oxopyrimidine (R04639, EC 3.5.4.16). Catalysed by GTP cyclohydrolase IA: S7S_10945; GTP cyclohydrolase IB: S7S_15400.
(5) 7,8-Dihydroneopterin 3'-triphosphate => Dihydroneopterin phosphate. Reaction R04638. No gene is listed for this step.
(6) Dihydroneopterin phosphate => 7,8-Dihydroneopterin. Reaction R04621. No gene is listed for this step.
* Alternative to steps 5-6: 7,8-Dihydroneopterin 3'-triphosphate => 7,8-Dihydroneopterin. 7,8-Dihydroneopterin 3'-triphosphate + 3 H2O <=> 7,8-Dihydroneopterin + 3 Orthophosphate (R04620, EC 3.1.3.1). Catalysed by alkaline phosphatase D: S7S_11735, S7S_13995.
(7) 7,8-Dihydroneopterin => 6-(Hydroxymethyl)-7,8-dihydropterin. 7,8-Dihydroneopterin <=> Glycolaldehyde + 6-(Hydroxymethyl)-7,8-dihydropterin (R03504, EC 4.1.2.25). Catalysed by 7,8-dihydroneopterin aldolase/epimerase/oxygenase: S7S_15005.
(8) 6-(Hydroxymethyl)-7,8-dihydropterin => 6-Hydroxymethyl-7,8-dihydropterin diphosphate. ATP + 6-(Hydroxymethyl)-7,8-dihydropterin <=> AMP + 6-Hydroxymethyl-7,8-dihydropterin diphosphate (R03503, EC 2.7.6.3). Catalysed by 2-amino-4-hydroxy-6-hydroxymethyldihydropteridine diphosphokinase: S7S_15000, S7S_15935.
(9) From the product of step 7: 6-(Hydroxymethyl)-7,8-dihydropterin => Dihydropteroate. 6-(Hydroxymethyl)-7,8-dihydropterin + 4-Aminobenzoate <=> Dihydropteroate + H2O (R03066, EC 2.5.1.15). Catalysed by dihydropteroate synthase: S7S_16520.
(10) From the product of step 8: 6-Hydroxymethyl-7,8-dihydropterin diphosphate => Dihydropteroate. 6-Hydroxymethyl-7,8-dihydropterin diphosphate + 4-Aminobenzoate <=> Diphosphate + Dihydropteroate (R03067, EC 2.5.1.15). Catalysed by dihydropteroate synthase: S7S_16520.
(11) Dihydropteroate => Dihydrofolate. ATP + Dihydropteroate + L-Glutamate <=> ADP + Orthophosphate + Dihydrofolate (R02237, EC 6.3.2.12, 6.3.2.17). Catalysed by dihydrofolate synthase / folylpolyglutamate synthase: S7S_08255.
(12) Dihydrofolate <=> Tetrahydrofolate. Tetrahydrofolate + NAD+ <=> Dihydrofolate + NADH + H+ (R00936, EC 1.5.1.3). Catalysed by dihydrofolate reductase: S7S_01135. Alternatively: Tetrahydrofolate + NADP+ <=> Dihydrofolate + NADPH + H+ (R00939, EC 1.5.1.3). Catalysed by dihydrofolate reductase: S7S_01135.

## Pyrimidine ribonucleotide biosynthesis, UMP => UDP/UTP,CDP/CTP (module M00052, complete in this genome)
(1) UMP <=> UDP. ATP + UMP <=> ADP + UDP (R00158, EC 2.7.4.22). Catalysed by uridylate kinase: pyrH (S7S_12090).
(2) UDP <=> UTP. ATP + UDP <=> ADP + UTP (R00156, EC 2.7.4.6). Catalysed by nucleoside-diphosphate kinase: S7S_03740.
(3) UTP => CTP. ATP + UTP + Ammonia <=> ADP + Orthophosphate + CTP (R00571, EC 6.3.4.2). Catalysed by CTP synthase: pyrG (S7S_12000). Alternatively: ATP + UTP + L-Glutamine + H2O <=> ADP + Orthophosphate + CTP + L-Glutamate (R00573, EC 6.3.4.2). Catalysed by CTP synthase: pyrG.
(4) CTP <=> CDP. ATP + CDP <=> ADP + CTP (R00570, EC 2.7.4.6). Catalysed by nucleoside-diphosphate kinase: S7S_03740.

## NAD biosynthesis, aspartate => quinolinate => NAD (module M00115, complete in this genome)
(1) L-Aspartate => Iminoaspartate. L-Aspartate + Oxygen <=> Iminoaspartate + Hydrogen peroxide (R00481, EC 1.4.3.16). Catalysed by L-aspartate oxidase: S7S_12445.
(2) Iminoaspartate => Quinolinate. Quinolinate + 2 H2O + Orthophosphate <=> Iminoaspartate + Glycerone phosphate (R04292, EC 2.5.1.72). Catalysed by quinolinate synthase: S7S_06390.
(3) Quinolinate => Nicotinate D-ribonucleotide. Nicotinate D-ribonucleotide + Diphosphate + CO2 <=> Quinolinate + 5-Phospho-alpha-D-ribose 1-diphosphate (R03348, EC 2.4.2.19). Catalysed by nicotinate-nucleotide pyrophosphorylase (carboxylating): S7S_04955.
(4) Nicotinate D-ribonucleotide => Deamino-NAD+. ATP + Nicotinate D-ribonucleotide <=> Diphosphate + Deamino-NAD+ (R03005, EC 2.7.7.18). Catalysed by nicotinate-nucleotide adenylyltransferase: S7S_13640.
(5) Deamino-NAD+ => NAD+. ATP + Deamino-NAD+ + L-Glutamine + H2O <=> AMP + Diphosphate + NAD+ + L-Glutamate (R00257, EC 6.3.5.1). Catalysed by NAD+ synthase (glutamine-hydrolysing): S7S_03285.

## Pantothenate biosynthesis, valine/L-aspartate => pantothenate (module M00119, complete in this genome)
(1) L-Valine <=> 3-Methyl-2-oxobutanoic acid. L-Valine + 2-Oxoglutarate <=> 3-Methyl-2-oxobutanoic acid + L-Glutamate (R01214, EC 2.6.1.42). Catalysed by branched-chain amino acid aminotransferase: S7S_02245.
